Lysine biosynthesis in an organism or community that the file does not name
Subsystem of SRR9220240.asm1 (Gibbons-Lab/2021_microbiome_course_data), a genome-scale metabolic model of an organism or community that the file does not name. It holds 7 reactions and 5 genes.
The model file names no subsystems; reactions are grouped by the subsystem or pathway that their identifiers have in BiGG, VMH, KEGG or MetaCyc, so a group may be only a fragment of its pathway.

1. Dihydrodipicolinate reductase (NADH) reversible, EC 1.3.1.26
   2,3-Dihydrodipicolinate + H+ + NADH -> NAD+ + 2,3,4,5-Tetrahydrodipicolinate  (cytosol)
   Genes: k141_1278_58
   MetaNetX MNXR134417

2. L-2,3,4,5-tetrahydrodipicolinate N2-acetyltransferase, EC 2.3.1.-, 2.3.1.89
   Acetyl-CoA + H2O + 2,3,4,5-Tetrahydrodipicolinate <-> CoA + N-Acetyl-L-2-amino-6-oxopimelate  (cytosol)
   Genes: k141_728_11
   Rhea 13085, 13086; KEGG R04364; MetaNetX MNXR95864

3. E N-acetyl-L,L-diaminopimelate aminotransferase, EC 2.6.1.-
   L-Glutamate + N-Acetyl-L-2-amino-6-oxopimelate <-> 2-Oxoglutarate + N6-Acetyl-LL-2,6-diaminoheptanedioate  (cytosol)
   Genes: k141_929_174
   Rhea 25315, 25316; KEGG R04467; MetaNetX MNXR95434

4. AACT
   Acetyl-CoA + 2-Oxoglutarate + H2O + 2 H+ <-> CoA + 2 Hydroxybutane 1 2 4 tricarboxylate C7H7O7  (cytosol)
   Genes: k141_1278_101

5. HCITI
   2 Hydroxybutane 1 2 4 tricarboxylate C7H7O7 <-> Homoisocitrate C7H7O7  (cytosol)

6. HICITD
   Homoisocitrate C7H7O7 + NAD+ <-> 2 Oxoadipate + CO2 + 3 H+ + NADH  (cytosol)
   Genes: k141_1278_101

7. N-acetyl-L,L-diaminopimelate deacetylase, EC 3.5.1.47
   H2O + N6-Acetyl-LL-2,6-diaminoheptanedioate <-> LL-2,6-Diaminoheptanedioate + Acetate  (cytosol)
   Genes: k141_345_164
   Rhea 20405, 20406; KEGG R02733; MetaNetX MNXR97140